Pyrimidine metabolism in an organism or community that the file does not name
Subsystem of cv_C_griseus (natJimenez/eukaryo_methods), a genome-scale metabolic model of an organism or community that the file does not name. It holds 56 reactions and 56 genes.
The model file names no subsystems; reactions are grouped by the subsystem or pathway that their identifiers have in BiGG, VMH, KEGG or MetaCyc, so a group may be only a fragment of its pathway.

- 2 ATP + L-Glutamine + H2O + Bicarbonate -> 2 ADP + Carbamoyl phosphate + L-Glutamate + 2 H+ + Phosphate in the cytosol. Carbamoyl-phosphate synthase (glutamine-hydrolysing) (EC 6.3.5.5), encoded by EGV95871_1.
- L-Aspartate + Carbamoyl phosphate -> N-Carbamoyl-L-aspartate + H+ + Phosphate in the cytosol. Aspartate carbamoyltransferase (EC 2.1.3.2), encoded by EGV95871_1.
- (S)-Dihydroorotate + H2O <-> N-Carbamoyl-L-aspartate + H+ in the cytosol. Dihydroorotase (EC 3.5.2.3), encoded by EGV95871_1.
- Cytosine + H2O + H+ -> Ammonium + Uracil in the cytosol. Cytosine deaminase (EC 3.5.4.1), encoded by EGV99525_1.
- 5,6-dihydrouracil + NADP+ <-> H+ + NADPH + Uracil in the cytosol. Dihydrouracil dehydrogenase (NADP) (EC 1.3.1.2), encoded by EGV99370_1.
- Deoxyuridine + Phosphate <-> 2-Deoxy-D-ribose 1-phosphate + Uracil in the cytosol. Deoxyuridine phosphorylase (EC 2.4.2.1, 2.4.2.2, 2.4.2.3, 2.4.2.4), encoded by EGV98568_1.
- Phosphate + Thymidine <-> 2-Deoxy-D-ribose 1-phosphate + Thymine in the cytosol. Thymidine phosphorylase (EC 2.4.2.2, 2.4.2.4), no gene assigned.
- 5,6-Dihydrothymine + NADP+ <-> H+ + NADPH + Thymine in the cytosol. Dihydrothymin dehydrogenase (NADP) (EC 1.3.1.2), encoded by EGV99370_1.
- Phosphate + Uridine <-> Alpha-D-Ribose 1-phosphate + Uracil in the cytosol. Pyrimidine-nucleoside phosphorylase (uracil) (EC 2.4.2.2, 2.4.2.3), encoded by EGV98568_1 or EGW07226_1.
- 5-Phospho-alpha-D-ribose 1-diphosphate + Uracil -> Diphosphate + UMP in the cytosol. Uracil phosphoribosyltransferase (EC 2.4.2.9), encoded by EGV95161_1 or EGW11089_1.
- H2O + UMP -> Phosphate + Uridine in the cytosol. 5'-nucleotidase (UMP) (EC 3.1.3.5), encoded by EGV91639_1 or EGV92359_1 or EGV99789_1 or EGW00123_1 or EGW06658_1 or EGW10956_1.
- ATP + Uridine -> ADP + H+ + UMP in the cytosol. Uridine kinase  ATPUridine (EC 2.7.1.213, 2.7.1.48), encoded by EGV92919_1 or EGW11821_1.
- ATP + UMP <-> ADP + UDP in the cytosol. UMP kinase (EC 2.7.4.14, 2.7.4.22, 2.7.4.4), no gene assigned.
- GTP + Uridine -> GDP + H+ + UMP in the cytosol. Uridine kinase (GTP:Uridine) (EC 2.7.1.48), encoded by EGV92919_1 or EGW11821_1.
- ATP + CMP <-> ADP + CDP in the cytosol. Cytidylate kinase (CMP) (EC 2.7.4.14, 2.7.4.25), encoded by EGV98853_1 or EGW02660_1 or EGW05467_1.
- ATP + CDP <-> ADP + CTP in the cytosol. Nucleoside-diphosphate kinase (ATP:CDP) (EC 2.7.4.6), encoded by EGV92142_1 or EGV93588_1 or EGV98747_1 or EGV98853_1 or EGW02660_1 or EGW04425_1 or EGW05467_1 or EGW06696_1 or EGW07674_1 or EGW11261_1 or (EGW08267_1 and EGW08268_1).
- CTP + H2O -> CMP + H+ + Diphosphate in the cytosol. Nucleoside triphosphate pyrophosphorylase (ctp) (EC 3.6.1.65, 3.6.1.8, 3.6.1.9), encoded by EGV94756_1.
- CTP + Reduced thioredoxin -> DCTP + H2O + Oxidized thioredoxin in the cytosol. Ribonucleoside triphosphate reductase  CTP (EC 1.17.4.2), encoded by EGV99635_1 or EGW02022_1.
- DCTP + H2O + H+ -> DUTP + Ammonium in the cytosol. DCTP deaminase (EC 3.5.4.13), encoded by EGW04633_1.
- DUTP + H2O -> DUMP + H+ + Diphosphate in the cytosol. DUTP diphosphatase (EC 3.6.1.-, 3.6.1.23, 3.6.1.9), encoded by EGV98018_1.
- DUMP + H2O -> Deoxyuridine + Phosphate in the cytosol. 5'-nucleotidase (dUMP) (EC 3.1.3.5, 3.1.3.89), encoded by EGV91639_1 or EGV92359_1 or EGV99789_1 or EGW00123_1 or EGW06658_1 or EGW10956_1.
- ATP + Deoxyuridine -> ADP + DUMP + H+ in the cytosol. Deoxyuridine kinase (ATP:Deoxyuridine) (EC 2.7.1.145, 2.7.1.21), encoded by EGV97892_1 or EGV98592_1.
- DUMP + 5,10-Methylenetetrahydrofolate -> 7,8-Dihydrofolate + DTMP in the cytosol. Thymidylate synthase (EC 2.1.1.45), encoded by EGW14385_1.
- ATP + DTMP <-> ADP + DTDP in the cytosol. DTMP kinase (EC 2.7.4.12, 2.7.4.13, 2.7.4.9), encoded by EGV95337_1.
- ATP + DTDP <-> ADP + DTTP in the cytosol. Nucleoside-diphosphate kinase (ATP:dTDP) (EC 2.7.4.6), encoded by EGV92142_1 or EGV93588_1 or EGV98747_1 or EGV98853_1 or EGW02660_1 or EGW04425_1 or EGW05467_1 or EGW06696_1 or EGW07674_1 or EGW11261_1 or (EGW08267_1 and EGW08268_1).
- DTMP + H2O -> Phosphate + Thymidine in the cytosol. 5'-nucleotidase (dTMP) (EC 3.1.3.35, 3.1.3.5, 3.1.3.89), encoded by EGV91639_1 or EGV92359_1 or EGV99789_1 or EGW00123_1 or EGW06658_1 or EGW10956_1.
- ATP + Thymidine -> ADP + DTMP + H+ in the cytosol. Thymidine kinase (ATP:thymidine) (EC 2.7.1.145, 2.7.1.21), encoded by EGV97892_1 or EGV98592_1.
- ATP + DUMP <-> ADP + DUDP in the cytosol. Uridylate kinase (dUMP) (EC 2.7.4.13, 2.7.4.4, 2.7.4.9), encoded by EGV95337_1.
- ATP + DUDP <-> ADP + DUTP in the cytosol. Nucleoside-diphosphate kinase (ATP:dUDP) (EC 2.7.4.6), encoded by EGV92142_1 or EGV93588_1 or EGV98747_1 or EGV98853_1 or EGW02660_1 or EGW04425_1 or EGW05467_1 or EGW06696_1 or EGW07674_1 or EGW11261_1 or (EGW08267_1 and EGW08268_1).
- ATP + DCDP <-> ADP + DCTP in the cytosol. Nucleoside-diphosphate kinase (ATP:dCDP) (EC 2.7.4.6), encoded by EGV92142_1 or EGV93588_1 or EGV98747_1 or EGV98853_1 or EGW02660_1 or EGW04425_1 or EGW05467_1 or EGW06696_1 or EGW07674_1 or EGW11261_1 or (EGW08267_1 and EGW08268_1).
- DCTP + H2O -> DCMP + H+ + Diphosphate in the cytosol. Nucleoside triphosphate pyrophosphorylase (dctp) (EC 3.6.1.12, 3.6.1.65, 3.6.1.9), encoded by EGV94756_1 or EGW13607_1.
- ATP + DCMP <-> ADP + DCDP in the cytosol. Cytidylate kinase (dCMP) (EC 2.7.4.13, 2.7.4.14, 2.7.4.25), encoded by EGV98853_1 or EGW02660_1 or EGW05467_1.
- DCMP + H2O + H+ -> DUMP + Ammonium in the cytosol. DCMP deaminase (EC 3.5.4.12), encoded by EGV99666_1 or EGW04633_1.
- DCMP + H2O -> Deoxycytidine + Phosphate in the cytosol. 5'-nucleotidase (dCMP) (EC 3.1.3.5, 3.1.3.89), encoded by EGV91639_1 or EGV92359_1 or EGW00123_1 or EGW10956_1.
- ATP + Deoxycytidine -> ADP + DCMP + H+ in the cytosol. Deoxycytidine kinase (EC 2.7.1.145, 2.7.1.213, 2.7.1.74), encoded by EGV98592_1.
- Deoxycytidine + H2O + H+ -> Deoxyuridine + Ammonium in the cytosol. Deoxycytidine deaminase (EC 3.5.4.5), encoded by EGW04148_1 or EGW04633_1.
- H+ + NADPH + Oxidized thioredoxin -> NADP+ + Reduced thioredoxin in the cytosol. Thioredoxin reductase (NADPH) (EC 1.6.4.5, 1.8.1.9), encoded by EGV99635_1 or EGW02022_1 or EGW08538_1 or EGW09614_1 or EGW09691_1 or EGW14885_1.
- CDP + Reduced thioredoxin -> DCDP + H2O + Oxidized thioredoxin in the cytosol. Ribonucleoside-diphosphate reductase (CDP) (EC 1.17.4.1), encoded by EGV99635_1 or EGW02022_1 or EGW08538_1 or EGW09614_1 or EGW14885_1 or (EGV96290_1 and EGW00015_1) or (EGV96290_1 and EGW09565_1).
- Reduced thioredoxin + UDP -> DUDP + H2O + Oxidized thioredoxin in the cytosol. Ribonucleoside-diphosphate reductase (UDP) (EC 1.17.4.1), encoded by EGV99635_1 or EGW02022_1 or EGW08538_1 or EGW09614_1 or EGW14885_1 or (EGV96290_1 and EGW00015_1) or (EGV96290_1 and EGW09565_1).
- Reduced thioredoxin + UTP -> DUTP + H2O + Oxidized thioredoxin in the cytosol. Ribonucleoside triphosphate reductase  UTP (EC 1.17.4.2), encoded by EGV99635_1 or EGW02022_1.
- (S)-Dihydroorotate + O2 -> Hydrogen peroxide + Orotate in the cytosol. Dihydoorotic acid dehydrogenase  irreversible (EC 1.3.99.11), no gene assigned.
- Orotidine 5'-phosphate + Diphosphate <-> Orotate + 5-Phospho-alpha-D-ribose 1-diphosphate in the cytosol. Orotate phosphoribosyltransferase (EC 2.4.2.10), encoded by EGV96405_1.
- 5,6-dihydrouracil + H2O -> N-Carbamoyl-beta-alanine + H+ in the cytosol. Dihydropyrimidinase (5,6-dihydrouracil) (EC 3.5.2.2), encoded by EGV96262_1 or EGW05796_1 or EGW06357_1.
- N-Carbamoyl-beta-alanine + H2O + 2 H+ -> Beta-Alanine + CO2 + Ammonium in the cytosol. Beta-ureidopropionase (EC 3.5.1.6), encoded by EGW08555_1.
- N-Carbamoyl-beta-alanine + H2O + 2 H+ -> Beta-Alanine + CO2 + Ammonium in the cytosol. B-ureidopropionase (EC 3.5.1.6), encoded by EGW12144_1.
- 5,6-Dihydrothymine + H2O -> 3-Ureidoisobutyrate + H+ in the cytosol. Dihydropyrimidinase (dihydrothymine) (EC 3.5.2.2), encoded by EGW06357_1.
- 5-Methylcytosine + H2O + H+ -> Ammonium + Thymine in the cytosol. 5-Methylcytosine aminohydrolase (EC 3.5.4.1), encoded by EGV99525_1.
- H2O + UDP -> H+ + Phosphate + UMP in the cytosol. Nucleoside diphosphatase  UDP (EC 3.1.3.2, 3.6.1.5, 3.6.1.6, 3.6.1.9), encoded by EGW05656_1.
- ATP + UDP <-> ADP + UTP in the cytosol. Nucleoside-diphosphate kinase (ATP:UDP) (EC 2.7.4.6), encoded by EGV92142_1 or EGV93588_1 or EGV98747_1 or EGV98853_1 or EGW04425_1 or EGW05467_1 or EGW06696_1 or EGW07674_1 or EGW11261_1 or (EGW08267_1 and EGW08268_1).
- ATP + Ammonium + UTP -> ADP + CTP + 2 H+ + Phosphate in the cytosol. CTP synthase  NH3 (EC 6.3.4.2), encoded by EGV97104_1.
- ATP + L-Glutamine + H2O + UTP -> ADP + CTP + L-Glutamate + 2 H+ + Phosphate in the cytosol. CTP synthase (glutamine) (EC 6.3.4.2), encoded by EGV97067_1 or EGV97104_1 or EGW02130_1.
- CMP + H2O -> Cytidine + Phosphate in the cytosol. 5'-nucleotidase (CMP) (EC 3.1.3.5, 3.1.3.91), encoded by EGV91639_1 or EGV99789_1 or EGW00123_1.
- Cytidine + H2O + H+ -> Ammonium + Uridine in the cytosol. Cytidine deaminase (EC 3.5.4.5), encoded by EGW04148_1.
- ATP + Cytidine -> ADP + CMP + H+ in the cytosol. ATP:cytidine 5'-phosphotransferase (EC 2.7.1.213, 2.7.1.48), encoded by EGV92919_1 or EGW11821_1.
- Cytidine + GTP -> CMP + GDP + H+ in the cytosol. Cytidine kinase (GTP) (EC 2.7.1.213, 2.7.1.48), encoded by EGV92919_1 or EGW11821_1.
- H+ + Orotidine 5'-phosphate -> CO2 + UMP in the cytosol. Orotidine-5'-phosphate decarboxylase (EC 4.1.1.23), encoded by EGV96405_1.